all_models_refined (auz107/DS_Lab): Tetrapyrrole Biosynthesis
Organism: Pseudomonas aeruginosa
14 reactions and 19 genes.

reaction | equation | compartment | EC | gene rule | PMID
coproporphyrinogen oxidase | Coproporphyrinogen III + 2 H+ + O2 → 2 CO2 + 2 H2O + Protoporphyrinogen IX | cytosol | 1.3.3.3 | hemF [PA0024] | -
protoporphyrinogen oxidase | 1.5 O2 + Protoporphyrinogen IX → 3 H2O + Protoporphyrin | cytosol | 1.3.3.4 | PA5257 or hemK [PA4664] | -
Heme B synthesis reaction | Fe2+ + Protoporphyrin → H+ + Protoheme | cytosol | 4.99.1.1 | hemH [PA4655] | -
Heme O synthase | Farnesyl diphosphate + H2O + Protoheme → H+ + Heme O + Diphosphate | cytosol | 2.5.1.- | cyoE [PA1321] | -
glutamate-1-semialdehyde aminotransferase | L-Glutamate 1-semialdehyde → 5-Amino-4-oxopentanoate | cytosol | - | (PA4088 or PA5523) or hemL [PA3977] | -
porphobilinogen synthase | 2 5-Amino-4-oxopentanoate → H+ + 2 H2O + Porphobilinogen | cytosol | 4.2.1.24 | hemB [PA5243] | -
hydroxymethylbilane synthase | H2O + 4 Porphobilinogen → Hydroxymethylbilane + 4 Ammonium | cytosol | 2.5.1.61, 4.3.1.8 | hemC [PA5260] | -
uroporphyrinogen-III synthase | Hydroxymethylbilane → H2O + Uroporphyrinogen III | cytosol | 4.2.1.75 | hemD [PA5259] | -
uroporphyrinogen methyltransferase | 2 S-Adenosyl-L-methionine + Uroporphyrinogen III → 2 S-Adenosyl-L-homocysteine + H+ + dihydrosirohydrochlorin | cytosol | 2.1.1.107 | PA0510 or cobA [PA1778] or PA5258 or cysG [PA2611] | -
sirohydrochlorin dehydrogenase (NAD) | Nicotinamide adenine dinucleotide + dihydrosirohydrochlorin → 2 H+ + Nicotinamide adenine dinucleotide - reduced + sirohydrochlorin | cytosol | 1.3.1.76 | cysG [PA2611] | -
sirohydrochlorin ferrochetalase | Fe2+ + sirohydrochlorin → 2 H+ + Siroheme | cytosol | 4.99.1.4 | cysG [PA2611] | -
uroporphyrinogen decarboxylase (uroporphyrinogen III) | 4 H+ + Uroporphyrinogen III → 4 CO2 + Coproporphyrinogen III | cytosol | 4.1.1.37 | hemE [PA5034] | -
glutamyl-tRNA reductase | L-Glutamyl-tRNA(Glu) + H+ + Nicotinamide adenine dinucleotide phosphate - reduced → L-Glutamate 1-semialdehyde + Nicotinamide adenine dinucleotide phosphate + tRNA (Glu) | cytosol | 1.2.1.70 | hemA [PA4666] | -
Glutamyl-tRNA synthetase | ATP + L-Glutamate + tRNA (Glu) → AMP + L-Glutamyl-tRNA(Glu) + Diphosphate | cytosol | 6.1.1, 6.1.1.17, 6.1.1.24 | PA4724 or gltX [PA3134] | -

Genes: hemF, hemH, PA4088, PA5523, hemL, hemA, PA4724, gltX, cyoE, hemC, hemB, PA5257, hemK, cysG, PA0510, cobA, PA5258, hemD, hemE